# Cardiolipin Biosynthesis CL(8:0/11:0/12:0/22:0) (SMP0667519)

Organism: Rattus norvegicus
Category: Metabolite Pathway / Metabolic
Propagated by homology from SMP0226621

## Description
Cardiolipin (CL) is an important component of the inner mitochondrial membrane where it constitutes about 20% of the total lipid composition. It is essential for the optimal function of numerous enzymes that are involved in mitochondrial energy metabolism (Wikipedia). Cardiolipin biosynthesis occurs mainly in the mitochondria, but there also exists an alternative synthesis route for CDP-diacylglycerol that takes place in the endoplasmic reticulum. This second route may supplement this pathway. All membrane-localized enzymes are coloured dark green in the image. First, dihydroxyacetone phosphate (or glycerone phosphate) from glycolysis is used by the cytosolic enzyme glycerol-3-phosphate dehydrogenase [NAD(+)] to synthesize sn-glycerol 3-phosphate. Second, the mitochondrial outer membrane enzyme glycerol-3-phosphate acyltransferase esterifies an acyl-group to the sn-1 position of sn-glycerol 3-phosphate to form 1-acyl-sn-glycerol 3-phosphate (lysophosphatidic acid or LPA). Third, the enzyme 1-acyl-sn-glycerol-3-phosphate acyltransferase converts LPA into phosphatidic acid (PA or 1,2-diacyl-sn-glycerol 3-phosphate) by esterifying an acyl-group to the sn-2 position of the glycerol backbone. PA is then transferred to the inner mitochondrial membrane to continue cardiolipin synthesis. Fourth, magnesium-dependent phosphatidate cytidylyltransferase catalyzes the conversion of PA into CDP-diacylglycerol. Fifth, CDP-diacylglycerol--glycerol-3-phosphate 3-phosphatidyltransferase synthesizes phosphatidylglycerophosphate (PGP). Sixth, phosphatidylglycerophosphatase and protein-tyrosine phosphatase dephosphorylates PGP to form phosphatidylglycerol (PG). Last, cardiolipin synthase catalyzes the synthesis of cardiolipin by transferring a phosphatidyl group from a second CDP-diacylglycerol to PG. It requires a divalent metal cation cofactor.

## References
PMID 15057822, PMID 22673903, PMID 15489334, PMID 15632090